A KEGG organism pathway
Organism: Filifactor alocis (Prokaryotes > Bacteria > Clostridia > Filifactor)
Derived from the reference map by orthology, which does not show that the pathway is active here.
Only part of this genome's gene assignments is listed here.

Reactions
* Hydrogen sulfide => L-Cysteine. O-Acetyl-L-serine + Hydrogen sulfide <=> L-Cysteine + Acetate (R00897, EC 2.5.1.47). Catalysed by cysteine synthase: cysK (HMPREF0389_00735).

The pathway described above: Sulfur cycle - Filifactor alocis
KEGG pathway faa01320
Class: Pathway map

Sulfur is one of the six most common chemical elements CHNOPS that constitute living organisms. This map shows a biogeochemical cycle of sulfur compounds and how different microorganisms are responsible for chemical transformations under different environments including atmospheric, hydrospheric and lithospheric environments. Details of chemical reactions and responsible enzymes are shown in map00920 for Sulfur metabolism. Here chemical transformations are represented by KEGG modules, including sulfur reduction from elemental sulfur to hydrogen sulfide by sulfur-reducing bacteria and archaea, sulfide oxidation from hydrogen sulfide to elemental sulfur by sulfur-oxidizing phototrophs, sulfur oxidataion from thiosulfate to sulfate by sulfur-oxidizing chemotrophs, dissimilatory sulfate reduction by sulfate-reducing bacteria and archaea, and assimilatory sulfate reduction by both prokaryotes and eukaryotes excluding animals.

Modules complete in this genome
* Cysteine biosynthesis, serine => cysteine (M00021)
